Cardiolipin Biosynthesis CL(20:3(11Z,14Z,17Z)/16:0/20:2(11Z,14Z)/20:4(5Z,8Z,11Z,14Z)) (SMP0681682)

Organism: Rattus norvegicus
Category: Metabolite Pathway / Metabolic
Propagated by homology from SMP

Summary
Cardiolipin (CL) is an important component of the inner mitochondrial membrane where it constitutes about 20% of the total lipid composition. It is essential for the optimal function of numerous enzymes that are involved in mitochondrial energy metabolism (Wikipedia). Cardiolipin biosynthesis occurs mainly in the mitochondria, but there also exists an alternative synthesis route for CDP-diacylglycerol that takes place in the endoplasmic reticulum. This second route may supplement this pathway. All membrane-localized enzymes are coloured dark green in the image. First, dihydroxyacetone phosphate (or glycerone phosphate) from glycolysis is used by the cytosolic enzyme glycerol-3-phosphate dehydrogenase [NAD(+)] to synthesize sn-glycerol 3-phosphate. Second, the mitochondrial outer membrane enzyme glycerol-3-phosphate acyltransferase esterifies an acyl-group to the sn-1 position of sn-glycerol 3-phosphate to form 1-acyl-sn-glycerol 3-phosphate (lysophosphatidic acid or LPA). Third, the enzyme 1-acyl-sn-glycerol-3-phosphate acyltransferase converts LPA into phosphatidic acid (PA or 1,2-diacyl-sn-glycerol 3-phosphate) by esterifying an acyl-group to the sn-2 position of the glycerol backbone. PA is then transferred to the inner mitochondrial membrane to continue cardiolipin synthesis. Fourth, magnesium-dependent phosphatidate cytidylyltransferase catalyzes the conversion of PA into CDP-diacylglycerol. Fifth, CDP-diacylglycerol--glycerol-3-phosphate 3-phosphatidyltransferase synthesizes phosphatidylglycerophosphate (PGP). Sixth, phosphatidylglycerophosphatase and protein-tyrosine phosphatase dephosphorylates PGP to form phosphatidylglycerol (PG). Last, cardiolipin synthase catalyzes the synthesis of cardiolipin by transferring a phosphatidyl group from a second CDP-diacylglycerol to PG. It requires a divalent metal cation cofactor.

References
PMID 15057822, PMID 22673903, PMID 15489334, PMID 15632090